adenosylcobalamin salvage from cobalamin in an organism or community that the file does not name
Subsystem of GCA_000742135.1 (dienerlab/2026_strain_course), a genome-scale metabolic model of an organism or community that the file does not name. It holds 5 reactions and 3 genes.

- ATP + Cobinamide <-> Triphosphate + Adenosyl cobinamide in the cytosol. ATP:cobinamide Cobeta-adenosyltransferase (EC 2.5.1.17), encoded by KN046818_1_1787 or KN046818_1_3066 or KN046818_1_3378.
- ATP + Cob(I)yrinate diamide <-> Triphosphate + Adenosyl cobyrinate diamide in the cytosol. ATP:cob(I)yrinic acid-a,c-diamide Cobeta-adenosyltransferase (EC 2.5.1.17), encoded by KN046818_1_1787 or KN046818_1_3066 or KN046818_1_3378.
- ATP + Cbl <-> Triphosphate + Calomide in the cytosol. ATP:cob(I)alamin Co-beta-adenosyltransferase (EC 2.5.1.17), encoded by KN046818_1_1787 or KN046818_1_3066 or KN046818_1_3378.
- H2O + ATP + Cbl -> PPi + Phosphate + H+ + Calomide in the cytosol. cob(I)alamin adenosyltransferase (EC 2.5.1.17), encoded by KN046818_1_1787 or KN046818_1_3066 or KN046818_1_3378.
- FMNH2 + 2 Cob(II)yrinate diamide <-> 3 H+ + FMN + 2 Cob(I)yrinate diamide in the cytosol. cob(II)yrinic acid-a,c-diamide:FMN oxidoreductase (EC 2.5.1.17), encoded by KN046818_1_1787 or KN046818_1_3066 or KN046818_1_3378.